Pentose and glucuronate interconversions in Riesia pediculicola (strain USDA)
Subsystem of Path2Models BMID000000141603, a genome-scale metabolic model of Riesia pediculicola (strain USDA). It holds 1 reaction and 2 genes.
The model assigns no subsystems; reactions are grouped by the KEGG pathway of their KEGG reaction, so a group may be only a fragment of its pathway. Arrows are two-way because the pipeline did not curate directions.

reaction | equation | compartment | EC | gene rule | PMID
D-Ribulose-5-phosphate 3-epimerase | D-xylulose 5-phosphate(2-) <-> D-ribulose 5-phosphate(2-) | intracellular | 5.1.3.1 | RIEPE_0536 or MetaCyc_GH7A_526_MONOMER | -

Genes: RIEPE_0536, MetaCyc_GH7A_526_MONOMER